UTP and CTP dephosphorylation I in Phenylobacterium zucineum
Subsystem of Phenylobacterium-zucineum (paromita98/RECONSTRUCTION-OF-GENOME-SCALE-METABOLIC-MODEL), a genome-scale metabolic model of Phenylobacterium zucineum. It holds 31 reactions and 5 genes.

reaction | equation | compartment | EC | gene rule | PMID
rxn00062_c0: ATP phosphohydrolase (protein-secreting) | H2O + ATP -> H+ + ADP + Phosphate | cytosol | 7.1.2.2, 3.6.3.14 | NC_011144_1_237959_239488 or NC_011144_1_3634554_3633058 or NC_011144_1_531468_532214 or NC_011144_1_542018_540570 | -
rxn00120_c0: UTP phosphohydrolase | H2O + UTP -> H+ + Phosphate + UDP | cytosol | 3.6.1.15 | - | -
rxn00132_c0: Adenosine 5'-monophosphate phosphohydrolase | H2O + AMP -> Phosphate + Adenosine | cytosol | 3.1.3.5 | - | -
rxn00241_c0: GTP phosphohydrolase (vesicle-releasing) | H2O + GTP -> H+ + Phosphate + GDP | cytosol | 3.6.1.15 | - | -
rxn00363_c0: Cytidine-5'-monophosphate phosphohydrolase | H2O + CMP -> Phosphate + Cytidine | cytosol | 3.1.3.5 | - | -
rxn00410_c0: UTP:ammonia ligase(ADP-forming) | NH3 + ATP + UTP -> 2 H+ + ADP + Phosphate + CTP | cytosol | 6.3.4.2 | NC_011144_1_1961280_1959643 | -
rxn00408_c0: CTP phosphohydrolase | H2O + CTP -> H+ + Phosphate + CDP | cytosol | 3.6.1.15 | - | -
rxn00412_c0: UTP:L-glutamine amido-ligase (ADP-forming) | H2O + ATP + L-Glutamine + UTP -> 2 H+ + ADP + Phosphate + L-Glutamate + CTP | cytosol | 6.3.4.2 | NC_011144_1_1961280_1959643 | -
rxn00436_c0: Thiamin diphosphate phosphohydrolase | H2O + TPP -> 2 H+ + Phosphate + Thiamine phosphate | cytosol | 3.6.1.15 | - | -
rxn00513_c0: ITP phosphohydrolase | H2O + ITP -> H+ + Phosphate + IDP | cytosol | 3.6.1.15 | - | -
rxn00708_c0: Uridine 5'-monophosphate phosphohydrolase | H2O + UMP -> Phosphate + Uridine | cytosol | 3.1.3.5 | - | -
rxn00831_c0: Inosine 5'-monophosphate phosphohydrolase | H2O + IMP -> Phosphate + Inosine | cytosol | 3.1.3.5 | - | -
rxn00913_c0: Guanosine 5'-monophosphate phosphohydrolase | H2O + GMP -> Phosphate + Guanosine | cytosol | 3.1.3.5 | - | -
rxn01145_c0: Thymidylate 5'-phosphohydrolase | H2O + dTMP -> Phosphate + Thymidine | cytosol | 3.1.3.5 | - | -
rxn01218_c0: 2'-Deoxycytidine 5'-monophosphate phosphohydrolase | H2O + dCMP -> Phosphate + Deoxycytidine | cytosol | 3.1.3.5 | - | -
rxn01445_c0: 2'-Deoxyguanosine 5'-monophosphate phosphohydrolase | H2O + dGMP -> Phosphate + Deoxyguanosine | cytosol | 3.1.3.5 | - | -
rxn01507_c0: 2'-Deoxyadenosine 5'-monophosphate phosphohydrolase | H2O + dAMP -> Phosphate + Deoxyadenosine | cytosol | 3.1.3.5 | - | -
rxn01521_c0: 2'-Deoxyuridine 5'-monophosphate phosphohydrolase | H2O + dUMP -> Phosphate + Deoxyuridine | cytosol | 3.1.3.5 | - | -
rxn01666_c0: NTP phosphohydrolase | H2O + NTP -> H+ + Phosphate + NDP | cytosol | 3.6.1.15 | - | -
rxn01670_c0: Nicotinamide ribonucleotide phosphohydrolase | H2O + Nicotinamide ribonucleotide -> Phosphate + N-Ribosylnicotinamide | cytosol | 3.1.3.5 | - | -
rxn01677_c0: dUTP nucleotidohydrolase | H2O + dUTP -> H+ + Phosphate + dUDP | cytosol | 3.6.1.15 | - | -
rxn01961_c0: Xanthosine 5'-phosphate phosphohydrolase | H2O + XMP -> Phosphate + Xanthosine | cytosol | 3.1.3.5 | - | -
rxn02400_c0: Nicotinate D-ribonucleotide phosphohydrolase | H2O + Nicotinate ribonucleotide -> Phosphate + Nicotinate D-ribonucleoside | cytosol | 3.1.3.5 | - | -
rxn05050_c0: 5'-ribonucleotide phosphohydrolase | H2O + 5'-Ribonucleotide -> H+ + Phosphate + Ribonucleoside | cytosol | 3.1.3.5 | - | -
rxn09010_c0: 5'-nucleotidase (dIMP) | H2O + dIMP -> Phosphate + Deoxyinosine | cytosol | 3.1.3.5 | - | -
rxn09011_c0: nucleoside-triphosphatase (dITP) | H2O + dITP -> H+ + Phosphate + dIDP | cytosol | 3.6.1.15 | - | -
rxn09012_c0: nucleoside-triphosphatase (XTP) | H2O + XTP -> H+ + Phosphate + XDP | cytosol | 3.6.1.15 | - | -
rxn09516_c0: nucleoside triphosphate phosphohydrolase | H2O + dGTP -> H+ + Phosphate + dGDP | cytosol | 3.6.1.15 | - | -
rxn10583_c0: nucleoside triphosphate phosphohydrolase | H2O + dATP -> H+ + Phosphate + dADP | cytosol | 3.6.1.15 | - | -
rxn10584_c0: nucleoside triphosphate phosphohydrolase | H2O + dCTP -> H+ + Phosphate + dCDP | cytosol | 3.6.1.15 | - | -
rxn38189_c0: NUCLEOSIDE-TRIPHOSPHATASE-RXN | H2O + TTP -> H+ + Phosphate + dTDP | cytosol | 3.6.1.15 | - | -